1261062.4 (emmamglass/bacterialvaginosis_interactions): Cysteine and methionine metabolism
Organism: Gardnerella pickettii JCP8017A
15 reactions and 18 genes.
The model file names no subsystems; reactions are grouped by the subsystem or pathway that their identifiers have in BiGG, VMH, KEGG or MetaCyc, so a group may be only a fragment of its pathway.
Identifiers like gvh:HMPREF9231_1204 are KEGG genes, often of other species, which seem to stand in for this genome's matching genes.

reaction | equation | compartment | EC | gene rule | PMID
5'-methylthioadenosine nucleosidase | 5-Methylthioadenosine + H2O <-> 5-Methylthio-D-ribose + Adenine | cytosol | 3.2.2.16, 3.2.2.9 | gvh:HMPREF9231_1204 or gvg:HMPREF0421_20379 | -
S-Adenosyl-L-homocysteine homocysteinylribohydrolase | S-Adenosyl-homocysteine + H2O <-> S-Ribosylhomocysteine + Adenine | cytosol | 3.2.2.9 | gvh:HMPREF9231_1204 or gvg:HMPREF0421_20379 | -
S-(5-deoxy-D-ribos-5-yl)-L-homocysteine homocysteine-lyase[(4S)-4,5-dihydroxypentan-2,3-dione-forming] | S-Ribosylhomocysteine -> N-(3-Oxododecanoyl)homoserine lactone + Homocysteine | cytosol | 4.4.1.21 | gvg:HMPREF0421_20913 | -
5-Methyltetrahydropteroyltriglutamate---Homocysteine S-Methyltransferase | Homocysteine + 5-Methyltetrahydropteroyltri-L-glutamate -> L-Methionine + Tetrahydropteroyltri-L-glutamate | cytosol | 2.1.1.14 | gvh:HMPREF9231_0819 | -
Methionine Adenosyltransferase | H2O + ATP + L-Methionine -> Phosphate + PPi + S-Adenosyl-L-methionine + H+ | cytosol | 2.5.1.6 | gvh:HMPREF9231_0802 or geq:CG018_04705 | -
DNA (cytosine-5-)-methyltransferase | DNA cytosine + S-Adenosyl-L-methionine <-> DNA 5-methylcytosine + S-Adenosyl-homocysteine + H+ | cytosol | 2.1.1.37 | gva:HMPREF0424_0082 or plh:VT85_23895 | -
ADENOSYLHOMOCYSTEINASE-RXN | H2O + S-Adenosyl-homocysteine <-> Homocysteine + Adenosine | cytosol | 3.3.1.1 | gvh:HMPREF9231_1173 | -
5-Methyltetrahydrofolate:L-homocysteine S-methyltransferase | 5-Methyltetrahydrofolate + Homocysteine <-> L-Methionine + Tetrahydrofolate | cytosol | 2.1.1.13 | daa:AKL17_2636 | -
3-Mercaptolactate:NAD+ oxidoreductase | 3-Mercaptolactate + NAD <-> Mercaptopyruvate + NADH + H+ | cytosol | 1.1.1.27 | gva:HMPREF0424_0663 or gvg:HMPREF0421_20527 | -
CGT | L-Glutamate + Mercaptopyruvate <-> 2-Oxoglutarate + L-Cysteine | cytosol | 2.6.1.1, 2.6.1.3 | gvg:HMPREF0421_20325 | -
L-Cysteate:2-oxoglutarate aminotransferase | L-Cysteate + 2-Oxoglutarate <-> 3-Sulfopyruvate + L-Glutamate | cytosol | 2.6.1.1 | gvg:HMPREF0421_20325 | -
3-Sulfino-L-Alanine:2-Oxoglutarate Aminotransferase | 3-Sulfinoalanine + 2-Oxoglutarate <-> 3-Sulfinopyruvate + L-Glutamate | cytosol | 2.6.1.1 | gvg:HMPREF0421_20325 | -
Serine Acetyltransferase | Acetyl-CoA + L-Serine <-> CoA + O-Acetyl-L-serine | cytosol | 2.3.1.30 | gvh:HMPREF9231_0552 or mpl:Mpal_1220 | -
Cysteine Synthase | H2S + O-Acetyl-L-serine -> Acetate + L-Cysteine | cytosol | 2.5.1.47, 2.5.1.65 | gva:HMPREF0424_0549 or pfla:Pflav_073950 | -
L-Serine hydro-lyase (deaminating) | L-Serine <-> Dehydroalanine + H2O | cytosol | 4.3.1.17 | gvg:HMPREF0421_20456 | -